One subsystem of bin_197 (David-Lee86/min-com-choc), a genome-scale metabolic model of an organism or community that the file does not name: 6 reactions and 5 genes.

1. ATP:nucleoside-diphosphate phosphatransferase
   ATP + GDP -> ADP + GTP  (cytosol)
   Genes: bin_197_contig2_270226_270648_+

2. GDP diphosphokinase
   ATP + GDP -> AMP + ppGpp + H+  (cytosol)
   Genes: bin_197_contig2_227640_228266_-

3. guanosine-3',5'-bis(diphosphate) 3'-diphosphatase
   ppGpp + H2O -> diphosphate + GDP  (cytosol)
   Genes: bin_197_contig2_227640_228266_-

4. ATP:GTP 3'-pyrophosphotransferase
   ATP + GTP -> pppGpp + AMP + H+  (cytosol)
   Genes: bin_197_contig2_227640_228266_-

5. Guanosine 3'-diphosphate 5'-triphosphate 5'-phosphohydrolase
   H2O + pppGpp -> H+ + phosphate + ppGpp  (cytosol)
   Genes: (bin_197_contig5_236968_237921_-) or (bin_197_contig2_96528_97445_-) or (bin_197_contig5_240081_241610_-)

6. guanosine-3',5'-bis(diphosphate) 3'-diphosphatase
   pppGpp + H2O -> GTP + diphosphate  (cytosol)
   Genes: bin_197_contig2_227640_228266_-

Subsystem: ppGpp biosynthesis